Cardiolipin Biosynthesis CL(11:0/11:0/i-22:0/23:0) (PW184658)

Organism: Homo sapiens
Category: Metabolic

Summary
Cardiolipin (CL) is an important component of the inner mitochondrial membrane where it constitutes about 20% of the total lipid composition. It is essential for the optimal function of numerous enzymes that are involved in mitochondrial energy metabolism (Wikipedia). Cardiolipin biosynthesis occurs mainly in the mitochondria, but there also exists an alternative synthesis route for CDP-diacylglycerol that takes place in the endoplasmic reticulum. This second route may supplement this pathway. All membrane-localized enzymes are coloured dark green in the image. First, dihydroxyacetone phosphate (or glycerone phosphate) from glycolysis is used by the cytosolic enzyme glycerol-3-phosphate dehydrogenase [NAD(+)] to synthesize sn-glycerol 3-phosphate. Second, the mitochondrial outer membrane enzyme glycerol-3-phosphate acyltransferase esterifies an acyl-group to the sn-1 position of sn-glycerol 3-phosphate to form 1-acyl-sn-glycerol 3-phosphate (lysophosphatidic acid or LPA). Third, the enzyme 1-acyl-sn-glycerol-3-phosphate acyltransferase converts LPA into phosphatidic acid (PA or 1,2-diacyl-sn-glycerol 3-phosphate) by esterifying an acyl-group to the sn-2 position of the glycerol backbone. PA is then transferred to the inner mitochondrial membrane to continue cardiolipin synthesis. Fourth, magnesium-dependent phosphatidate cytidylyltransferase catalyzes the conversion of PA into CDP-diacylglycerol. Fifth, CDP-diacylglycerol--glycerol-3-phosphate 3-phosphatidyltransferase synthesizes phosphatidylglycerophosphate (PGP). Sixth, phosphatidylglycerophosphatase and protein-tyrosine phosphatase dephosphorylates PGP to form phosphatidylglycerol (PG). Last, cardiolipin synthase catalyzes the synthesis of cardiolipin by transferring a phosphatidyl group from a second CDP-diacylglycerol to PG. It requires a divalent metal cation cofactor.

References
PMID 16678169, PMID 21173190, PMID 22409430, PMID 16460752